One subsystem of 1095769.4 (emmamglass/ProbioticsAndWomensHealth), a genome-scale metabolic model of Noviherbaspirillum massiliense JC206: 13 reactions and 21 genes.
The model file names no subsystems; reactions are grouped by the subsystem or pathway that their identifiers have in BiGG, VMH, KEGG or MetaCyc, so a group may be only a fragment of its pathway.
The model names genes by KEGG entries, such as cgd:CR3_2813. These are probably homologs, not this organism's own genes.

reaction | equation | compartment | EC | gene rule | PMID
N-Formyl-L-glutamate amidohydrolase | N-Formyl-L-glutamate + H2O <=> Formate + L-Glutamate | cytosol | 3.5.1.68 | cgd:CR3_2813 | -
5-Amino-2-oxopentanoate:2-oxoglutarate aminotransferase | imidazole acetol-phosphate + L-Glutamate <=> L-histidinol-phosphate + 2-Oxoglutarate | cytosol | 2.6.1.9 | nok:FAY22_21035 or nok:FAY22_12685 | -
Phosphoribosyladenosine Triphosphate:Pyrophosphate Phosphoribosyltransferase | ATP + PRPP => Phosphoribosyl-ATP + PPi + H+ | cytosol | 2.4.2.17 | hee:hmeg3_08915 or nok:FAY22_21020 | -
Phosphoribosyl-Atp Pyrophosphatase | H2O + Phosphoribosyl-ATP => PPi + 2 H+ + Phosphoribosyl-AMP | cytosol | 3.6.1.31 | hhf:E2K99_21175 or vff:VITFI_CDS0187 | -
1-(5-phospho-D-ribosyl)-AMP 1,6-hydrolase | Phosphoribosyl-AMP + H2O <=> phosphoribosylformiminoaicar-phosphate | cytosol | 3.5.4.19 | mms:mma_3282 or vff:VITFI_CDS0187 | -
1-(5-Phosphoribosyl)-5-[(5-Phosphoribosylamino)Methylideneamino]Imidazole-4-Carboxamide Ketol-Isomerase | phosphoribosylformiminoaicar-phosphate <=> phosphoribulosylformimino-AICAR-phosphate | cytosol | 5.3.1.16 | nok:FAY22_21050 | -
GLUTAMIDOTRANS-RXN | L-Glutamine + phosphoribulosylformimino-AICAR-phosphate => L-Glutamate + D-erythro-imidazol-glycerol-phosphate + AICAR + H+ | cytosol | 2.4.2.-, 4.1.3.-, 4.3.2.10 | rsy:RSUY_05230 or nok:FAY22_21045 or nok:FAY22_21055 | -
D-erythro-1-(Imidazol-4-yl)glycerol 3-phosphate hydro-lyase | D-erythro-imidazol-glycerol-phosphate => H2O + imidazole acetol-phosphate | cytosol | 4.2.1.19 | nok:FAY22_21040 | -
Imidazole acetaldehyde:NAD+ oxidoreductase | Imidazole acetaldehyde + H2O + NAD <=> 4-Imidazoleacetate + NADH + 2 H+ | cytosol | 1.2.1.3 | bxe:Bxe_A0172 or masy:DPH57_24730 or ctt:CtCNB1_3907 or sld:T261_0279 | -
Histidinol dehydrogenase | L-Histidinol + NAD <=> NADH + H+ + L-Histidinal | cytosol | 1.1.1.23 | nok:FAY22_21025 | -
Histidinal dehydrogenase | L-Histidinal + H2O + NAD <=> NADH + 2 H+ + L-Histidine | cytosol | 1.1.1.23 | nok:FAY22_21025 | -
S-adenosyl-L-methionine:L-histidine Nalpha-methyltransferase | L-Histidine + 3 S-Adenosyl-L-methionine <=> Hercynine + 3 S-Adenosyl-homocysteine + 3 H+ | cytosol | 2.1.1.44 | rme:Rmet_2566 or scl:sce7073 | -
L-Histidine Ammonia-Lyase (Urocanate-Forming) | L-Histidine => Urocanate + NH3 | cytosol | 4.3.1.3 | care:LT85_3966 | -

Subsystem: Histidine metabolism